A KEGG organism pathway
Organism: Tepidiforma bonchosmolovskayae (Prokaryotes > Bacteria > Chloroflexota > Tepidiforma) (part 1 of 2)
The steps and any description are KEGG's general ones. This genome's genes are matched to them by orthology.

Reaction sequence 1:
1) D-Fructose 6-phosphate + D-Glyceraldehyde 3-phosphate <=> D-Erythrose 4-phosphate + D-Xylulose 5-phosphate (R01067, EC 2.2.1.1). Catalysed by transketolase: Tbon_09175, Tbon_09180.
2) D-Erythrose 4-phosphate + D-Fructose 6-phosphate <=> Sedoheptulose 7-phosphate + D-Glyceraldehyde 3-phosphate. Sedoheptulose 7-phosphate + D-Glyceraldehyde 3-phosphate <=> D-Erythrose 4-phosphate + D-Fructose 6-phosphate (R08575, EC 2.2.1.2). Catalysed by transaldolase: fsa (Tbon_06455).
3) Sedoheptulose 7-phosphate + D-Glyceraldehyde 3-phosphate <=> D-Ribose 5-phosphate + D-Xylulose 5-phosphate (R01641, EC 2.2.1.1). Catalysed by transketolase: Tbon_09175, Tbon_09180.
4) D-Xylulose 5-phosphate <=> D-Ribulose 5-phosphate. D-Ribulose 5-phosphate <=> D-Xylulose 5-phosphate (R01529, EC 5.1.3.1). Catalysed by ribulose-phosphate 3-epimerase: rpe (Tbon_09925).
5) D-Ribulose 5-phosphate <=> D-Ribose 5-phosphate. D-Ribose 5-phosphate <=> D-Ribulose 5-phosphate (R01056, EC 5.3.1.6). Catalysed by ribose 5-phosphate isomerase B: rpiB (Tbon_11500).

Reaction sequence 2:
1) Sulfate <=> Adenylyl sulfate. ATP + Sulfate <=> Diphosphate + Adenylyl sulfate (R00529, EC 2.7.7.4). Catalysed by sulfate adenylyltransferase subunit 1: Tbon_13465; sulfate adenylyltransferase subunit 2: cysD (Tbon_13470).
2) Adenylyl sulfate <=> 3'-Phosphoadenylyl sulfate. ATP + Adenylyl sulfate <=> ADP + 3'-Phosphoadenylyl sulfate (R00509, EC 2.7.1.25). Catalysed by adenylylsulfate kinase: cysC (Tbon_13475).
3) 3'-Phosphoadenylyl sulfate <=> Sulfite. Thioredoxin + 3'-Phosphoadenylyl sulfate <=> Thioredoxin disulfide + Sulfite + Adenosine 3',5'-bisphosphate (R02021, EC 1.8.4.8). Catalysed by phosphoadenosine phosphosulfate reductase: Tbon_13480.
4) Sulfite <=> Hydrogen sulfide. Hydrogen sulfide + 6 Oxidized ferredoxin + 3 H2O <=> Sulfite + 6 Reduced ferredoxin + 6 H+ (R00859, EC 1.8.7.1). Catalysed by sulfite reductase (ferredoxin): Tbon_13485.

Reaction sequence 3 (genes listed for only part of it):
1) Acetyl-CoA <=> Pyruvate. 2 Reduced ferredoxin + Acetyl-CoA + CO2 + 2 H+ <=> 2 Oxidized ferredoxin + Pyruvate + CoA (R01196, EC 1.2.7.11). Catalysed by 2-oxoglutarate/2-oxoacid ferredoxin oxidoreductase subunit alpha: Tbon_00135; 2-oxoglutarate/2-oxoacid ferredoxin oxidoreductase subunit beta: Tbon_00130.
2) Pyruvate <=> Phosphoenolpyruvate. ATP + Pyruvate + H2O <=> AMP + Phosphoenolpyruvate + Orthophosphate (R00199, EC 2.7.9.2). Catalysed by pyruvate, water dikinase: ppsA (Tbon_13250). Alternatively: ATP + Pyruvate + Orthophosphate <=> AMP + Phosphoenolpyruvate + Diphosphate (R00206, EC 2.7.9.1). Catalysed by pyruvate, orthophosphate dikinase: Tbon_06435.
3) Phosphoenolpyruvate <=> Oxaloacetate. Reaction R00345. No gene is listed for this step.
4) Oxaloacetate <=> (S)-Malate. (S)-Malate + NAD+ <=> Oxaloacetate + NADH + H+ (R00342, EC 1.1.1.37). Catalysed by malate dehydrogenase: mdh (Tbon_10575).
5) (S)-Malate <=> Fumarate. (S)-Malate <=> Fumarate + H2O (R01082, EC 4.2.1.2). Catalysed by fumarate hydratase subunit alpha: Tbon_12570; fumarate hydratase subunit beta: Tbon_12555; fumarate hydratase, class II: Tbon_12890.
6) Fumarate <=> Succinate. Quinone + Succinate <=> Hydroquinone + Fumarate (R02164, EC 1.3.5.1). Catalysed by succinate dehydrogenase flavoprotein subunit: Tbon_10690; succinate dehydrogenase iron-sulfur subunit: Tbon_10685; succinate dehydrogenase cytochrome b subunit: Tbon_10695.
7) Succinate <=> Succinyl-CoA. ATP + Succinate + CoA <=> ADP + Orthophosphate + Succinyl-CoA (R00405, EC 6.2.1.5). Catalysed by succinyl-CoA synthetase alpha subunit: sucD (Tbon_01300); succinyl-CoA synthetase beta subunit: sucC (Tbon_13070).
8) Succinyl-CoA <=> 2-Oxoglutarate. 2 Reduced ferredoxin + Succinyl-CoA + CO2 + 2 H+ <=> 2 Oxidized ferredoxin + 2-Oxoglutarate + CoA (R01197, EC 1.2.7.11, 1.2.7.3). Catalysed by 2-oxoglutarate/2-oxoacid ferredoxin oxidoreductase subunit alpha: Tbon_00135; 2-oxoglutarate/2-oxoacid ferredoxin oxidoreductase subunit beta: Tbon_00130.
9) 2-Oxoglutarate <=> Isocitrate. Isocitrate + NADP+ <=> 2-Oxoglutarate + CO2 + NADPH + H+ (R00267, EC 1.1.1.42). Catalysed by isocitrate dehydrogenase: Tbon_00670, Tbon_08500.
10) Isocitrate <=> cis-Aconitate. Isocitrate <=> cis-Aconitate + H2O (R01900, EC 4.2.1.3). Catalysed by aconitate hydratase A / 2-methylisocitrate dehydratase: acnA (Tbon_00665).
11) cis-Aconitate <=> Citrate. Citrate <=> cis-Aconitate + H2O (R01325, EC 4.2.1.3). Catalysed by aconitate hydratase A / 2-methylisocitrate dehydratase: acnA.
12) Citrate <=> (3S)-Citryl-CoA. Reaction R01322. No gene is listed for this step.
13) (3S)-Citryl-CoA <=> Oxaloacetate + Acetyl-CoA. Reaction R00354. No gene is listed for this step.

Reaction sequence 4 (genes listed for only part of it):
1) CO2 + D-Ribulose 1,5-bisphosphate <=> 3-Phospho-D-glycerate. Reaction R00024. No gene is listed for this step.
2) 3-Phospho-D-glycerate <=> 3-Phospho-D-glyceroyl phosphate. ATP + 3-Phospho-D-glycerate <=> ADP + 3-Phospho-D-glyceroyl phosphate (R01512, EC 2.7.2.3). Catalysed by phosphoglycerate kinase: Tbon_11505.
3) 3-Phospho-D-glyceroyl phosphate <=> D-Glyceraldehyde 3-phosphate. D-Glyceraldehyde 3-phosphate + Orthophosphate + NAD+ <=> 3-Phospho-D-glyceroyl phosphate + NADH + H+ (R01061, EC 1.2.1.12). Catalysed by glyceraldehyde 3-phosphate dehydrogenase (phosphorylating): gap (Tbon_10130).
4) D-Glyceraldehyde 3-phosphate <=> Glycerone phosphate (R01015, EC 5.3.1.1). Catalysed by triosephosphate isomerase (TIM): Tbon_11515.
5) D-Glyceraldehyde 3-phosphate + Glycerone phosphate <=> D-Fructose 1,6-bisphosphate. D-Fructose 1,6-bisphosphate <=> Glycerone phosphate + D-Glyceraldehyde 3-phosphate (R01068, EC 4.1.2.13). Catalysed by fructose-bisphosphate aldolase, class I: Tbon_13160.
6) D-Fructose 1,6-bisphosphate <=> D-Fructose 6-phosphate. D-Fructose 1,6-bisphosphate + H2O <=> D-Fructose 6-phosphate + Orthophosphate (R00762, EC 3.1.3.11). Catalysed by fructose-1,6-bisphosphatase II: glpX (Tbon_04070).
7) D-Fructose 6-phosphate + D-Glyceraldehyde 3-phosphate <=> D-Erythrose 4-phosphate + D-Xylulose 5-phosphate. Reaction R01067 (Tbon_09175, Tbon_09180), as in step 1 of reaction sequence 1.
8) D-Erythrose 4-phosphate + Glycerone phosphate <=> Sedoheptulose 1,7-bisphosphate. Sedoheptulose 1,7-bisphosphate <=> Glycerone phosphate + D-Erythrose 4-phosphate (R01829, EC 4.1.2.13). Catalysed by fructose-bisphosphate aldolase, class I: Tbon_13160.
9) From the product of step 7: D-Erythrose 4-phosphate + D-Fructose 6-phosphate <=> Sedoheptulose 7-phosphate + D-Glyceraldehyde 3-phosphate. Reaction R08575 (fsa), as in step 2 of reaction sequence 1.
10) From the product of step 8: Sedoheptulose 1,7-bisphosphate <=> Sedoheptulose 7-phosphate. Reaction R01845. No gene is listed for this step.
11) Sedoheptulose 7-phosphate + D-Glyceraldehyde 3-phosphate <=> D-Ribose 5-phosphate + D-Xylulose 5-phosphate. Reaction R01641 (Tbon_09175, Tbon_09180), as in step 3 of reaction sequence 1.
12) D-Ribose 5-phosphate <=> D-Ribulose 5-phosphate. Reaction R01056 (rpiB), as in step 5 of reaction sequence 1.
13) From the product of step 11: D-Xylulose 5-phosphate <=> D-Ribulose 5-phosphate. Reaction R01529 (rpe), as in step 4 of reaction sequence 1.
14) D-Ribulose 5-phosphate <=> D-Ribulose 1,5-bisphosphate. Reaction R01523. No gene is listed for this step.

Reaction sequence 5 (genes listed for only part of it):
1) beta-D-Glucose 6-phosphate <=> D-Glucono-1,5-lactone 6-phosphate. Reaction R02736 or R10907. No gene is listed for this step.
2) D-Glucono-1,5-lactone 6-phosphate <=> 6-Phospho-D-gluconate. Reaction R02035. No gene is listed for this step.
3) 6-Phospho-D-gluconate <=> D-Ribulose 5-phosphate. Reaction R01528 or R10221. No gene is listed for this step.
4) D-Ribulose 5-phosphate <=> D-Xylulose 5-phosphate. Reaction R01529 (rpe), as in step 4 of reaction sequence 1.
5) From the product of step 3: D-Ribulose 5-phosphate <=> D-Ribose 5-phosphate. Reaction R01056 (rpiB), as in step 5 of reaction sequence 1.
6) D-Ribose 5-phosphate + D-Xylulose 5-phosphate <=> Sedoheptulose 7-phosphate + D-Glyceraldehyde 3-phosphate. Reaction R01641 (Tbon_09175, Tbon_09180), as in step 3 of reaction sequence 1.
7) Sedoheptulose 7-phosphate + D-Glyceraldehyde 3-phosphate <=> D-Erythrose 4-phosphate + D-Fructose 6-phosphate. Reaction R08575 (fsa), as in step 2 of reaction sequence 1.
8) D-Erythrose 4-phosphate + D-Xylulose 5-phosphate <=> D-Fructose 6-phosphate + D-Glyceraldehyde 3-phosphate. Reaction R01067 (Tbon_09175, Tbon_09180), as in step 1 of reaction sequence 1.
9) D-Fructose 6-phosphate <=> alpha-D-Glucose 6-phosphate. alpha-D-Glucose 6-phosphate <=> D-Fructose 6-phosphate (R13199, EC 5.3.1.9). Catalysed by glucose-6-phosphate isomerase: Tbon_01190; glucose/mannose-6-phosphate isomerase: Tbon_02755.
10) alpha-D-Glucose 6-phosphate <=> beta-D-Glucose 6-phosphate (R02739, EC 5.3.1.9). Catalysed by glucose-6-phosphate isomerase: Tbon_01190; glucose/mannose-6-phosphate isomerase: Tbon_02755.

Reaction sequence 6:
1) 5-Amino-6-(1-D-ribitylamino)uracil <=> 5-Amino-5-(4-hydroxybenzyl)-6-(D-ribitylimino)-5,6-dihydrouracil. 5-Amino-6-(1-D-ribitylamino)uracil + L-Tyrosine + S-Adenosyl-L-methionine <=> 5-Amino-5-(4-hydroxybenzyl)-6-(D-ribitylimino)-5,6-dihydrouracil + Iminoglycine + L-Methionine + 5'-Deoxyadenosine (R12161, EC 2.5.1.147). Catalysed by FO synthase: cofH (Tbon_00585).
2) 5-Amino-5-(4-hydroxybenzyl)-6-(D-ribitylimino)-5,6-dihydrouracil <=> 7,8-Didemethyl-8-hydroxy-5-deazariboflavin. 5-Amino-5-(4-hydroxybenzyl)-6-(D-ribitylimino)-5,6-dihydrouracil + S-Adenosyl-L-methionine <=> 7,8-Didemethyl-8-hydroxy-5-deazariboflavin + Ammonia + L-Methionine + 5'-Deoxyadenosine (R12162, EC 4.3.1.32). Catalysed by FO synthase: cofH.
3) New starting compound: (2S)-2-Phospholactate <=> (2S)-Lactyl-2-diphospho-5'-guanosine. (2S)-2-Phospholactate + GTP <=> (2S)-Lactyl-2-diphospho-5'-guanosine + Diphosphate (R09397, EC 2.7.7.68). Catalysed by 2-phospho-L-lactate/phosphoenolpyruvate guanylyltransferase: cofC (Tbon_06690).
4) (2S)-Lactyl-2-diphospho-5'-guanosine + 7,8-Didemethyl-8-hydroxy-5-deazariboflavin <=> Coenzyme F420-0. 7,8-Didemethyl-8-hydroxy-5-deazariboflavin + (2S)-Lactyl-2-diphospho-5'-guanosine <=> Coenzyme F420-0 + GMP (R09398, EC 2.7.8.28). Catalysed by LPPG:FO 2-phospho-L-lactate transferase: Tbon_06685.
5) Coenzyme F420-0 <=> Coenzyme F420-1. Coenzyme F420-0 + GTP + L-Glutamate <=> Coenzyme F420-1 + GDP + Orthophosphate (R09399, EC 6.3.2.31). Catalysed by coenzyme F420-0:L-glutamate ligase / coenzyme F420-1:gamma-L-glutamate ligase: cofE (Tbon_12165).
6) Coenzyme F420-1 <=> Coenzyme F420. Coenzyme F420-1 + GTP + L-Glutamate <=> Coenzyme F420 + GDP + Orthophosphate (R09400, EC 6.3.2.34). Catalysed by coenzyme F420-0:L-glutamate ligase / coenzyme F420-1:gamma-L-glutamate ligase: cofE.

Reaction sequence 7:
1) Nitrate <=> Nitrite. Nitrite + Acceptor + H2O <=> Nitrate + Reduced acceptor (R00798, EC 1.7.99.-). Catalysed by nitrate reductase / nitrite oxidoreductase, alpha subunit: Tbon_01700; nitrate reductase / nitrite oxidoreductase, beta subunit: Tbon_01690.
2) Nitrite <=> Ammonia. Ammonia + 2 H2O + 6 Oxidized ferredoxin <=> Nitrite + 6 Reduced ferredoxin + 6 H+ (R00790, EC 1.7.7.1). Catalysed by ferredoxin-nitrite reductase: nirA (Tbon_10135).

Reaction sequence 8 (genes listed for only part of it):
1) Catechol <=> cis,cis-Muconate. Reaction R00817. No gene is listed for this step.
2) cis,cis-Muconate <=> (S)-5-Oxo-2,5-dihydrofuran-2-acetate. Reaction R06989. No gene is listed for this step.
3) (S)-5-Oxo-2,5-dihydrofuran-2-acetate <=> 2-Oxo-2,3-dihydrofuran-5-acetate (R06990, EC 5.3.3.4). Catalysed by muconolactone D-isomerase: Tbon_13395.
4) 2-Oxo-2,3-dihydrofuran-5-acetate <=> 3-Oxoadipate. 2-Oxo-2,3-dihydrofuran-5-acetate + H2O <=> 3-Oxoadipate (R02991, EC 3.1.1.24). Catalysed by 3-oxoadipate enol-lactonase: Tbon_04605, Tbon_13600.

Further reactions:
Acetyl-CoA <=> Malonyl-CoA. ATP + Acetyl-CoA + HCO3- <=> ADP + Orthophosphate + Malonyl-CoA (R00742, EC 6.4.1.2). Catalysed by acetyl-CoA carboxylase, biotin carboxylase subunit: Tbon_12830; acetyl-CoA/propionyl-CoA/long-chain acyl-CoA carboxylase, biotin carboxylase, biotin carboxyl carrier protein: Tbon_03395.
Propenoyl-CoA <=> Propanoyl-CoA. Propanoyl-CoA + NADP+ <=> Propenoyl-CoA + NADPH + H+ (R00919, EC 1.3.1.-). Catalysed by acrylyl-CoA reductase (NADPH): Tbon_10025.
Propanoyl-CoA <=> (S)-Methylmalonyl-CoA. ATP + Propanoyl-CoA + HCO3- <=> ADP + Orthophosphate + (S)-Methylmalonyl-CoA (R01859, EC 6.4.1.3). Catalysed by acetyl-CoA/propionyl-CoA/long-chain acyl-CoA carboxylase, biotin carboxylase, biotin carboxyl carrier protein: Tbon_03395.
(S)-Methylmalonyl-CoA <=> (R)-Methylmalonyl-CoA. (R)-Methylmalonyl-CoA <=> (S)-Methylmalonyl-CoA (R02765, EC 5.1.99.1). Catalysed by methylmalonyl-CoA/ethylmalonyl-CoA epimerase: mce (Tbon_11650), Tbon_11660.
(R)-Methylmalonyl-CoA <=> Succinyl-CoA (R00833, EC 5.4.99.2). Catalysed by methylmalonyl-CoA mutase, N-terminal domain: Tbon_09035, Tbon_11640; methylmalonyl-CoA mutase, C-terminal domain: Tbon_11665.
Acetoacetyl-CoA <=> Acetyl-CoA. 2 Acetyl-CoA <=> CoA + Acetoacetyl-CoA (R00238, EC 2.3.1.16, 2.3.1.9). Catalysed by acetyl-CoA C-acetyltransferase: Tbon_05520, Tbon_06765, Tbon_12915; acetyl-CoA acyltransferase: Tbon_02725, Tbon_03890.
(R)-3-Hydroxybutanoyl-CoA <=> Crotonoyl-CoA. (R)-3-Hydroxybutanoyl-CoA <=> Crotonoyl-CoA + H2O (R03027, EC 4.2.1.55). Catalysed by 3-hydroxybutyryl-CoA dehydratase: Tbon_03230.
Crotonoyl-CoA <=> (2S)-Ethylmalonyl-CoA. (2S)-Ethylmalonyl-CoA + NADP+ <=> Crotonoyl-CoA + CO2 + NADPH + H+ (R09291, EC 1.3.1.85). Catalysed by crotonyl-CoA carboxylase/reductase: ccrA (Tbon_11600).
(2S)-Ethylmalonyl-CoA <=> (2R)-Ethylmalonyl-CoA (R09979, EC 5.1.99.1). Catalysed by methylmalonyl-CoA/ethylmalonyl-CoA epimerase: mce, Tbon_11660.
(2R)-Ethylmalonyl-CoA <=> (2S)-Methylsuccinyl-CoA (R09292, EC 5.4.99.63). Catalysed by ethylmalonyl-CoA mutase: Tbon_06985.
Oxaloacetate + Acetyl-CoA <=> Citrate. Citrate + CoA <=> Acetyl-CoA + H2O + Oxaloacetate (R00351, EC 2.3.3.5). Catalysed by 2-methylcitrate synthase: Tbon_02900.
Isocitrate <=> Oxalosuccinate. Isocitrate + NADP+ <=> Oxalosuccinate + NADPH + H+ (R01899, EC 1.1.1.42). Catalysed by isocitrate dehydrogenase: Tbon_00670, Tbon_08500.
Oxalosuccinate <=> 2-Oxoglutarate. Oxalosuccinate <=> 2-Oxoglutarate + CO2 (R00268, EC 1.1.1.42). Catalysed by isocitrate dehydrogenase: Tbon_00670, Tbon_08500.
2-Oxoglutarate <=> L-Glutamate. L-Glutamate + NADP+ + H2O <=> 2-Oxoglutarate + Ammonia + NADPH + H+ (R00248, EC 1.4.1.13, 1.4.1.3). Catalysed by glutamate dehydrogenase (NAD(P)+): Tbon_09330; glutamate synthase (NADPH) small chain: gltA (Tbon_02330), Tbon_13130.
Glycine <=> L-Serine. 5,10-Methylenetetrahydrofolate + Glycine + H2O <=> Tetrahydrofolate + L-Serine (R00945, EC 2.1.2.1). Catalysed by glycine hydroxymethyltransferase: Tbon_04535.
L-Serine <=> Hydroxypyruvate. L-Serine + Glyoxylate <=> Hydroxypyruvate + Glycine (R00588, EC 2.6.1.45). Catalysed by alanine-glyoxylate transaminase / serine-glyoxylate transaminase / serine-pyruvate transaminase: Tbon_02420.
Hydroxypyruvate <=> D-Glycerate. D-Glycerate + NAD+ <=> Hydroxypyruvate + NADH + H+ (R01388, EC 1.1.1.26). Catalysed by glyoxylate reductase: Tbon_06910, Tbon_09335.
D-Glycerate <=> 2-Phospho-D-glycerate. D-Glycerate + ATP <=> 2-Phospho-D-glycerate + ADP (R08572, EC 2.7.1.165). Catalysed by glycerate 2-kinase: Tbon_05025.
2-Phospho-D-glycerate <=> Phosphoenolpyruvate. 2-Phospho-D-glycerate <=> Phosphoenolpyruvate + H2O (R00658, EC 4.2.1.11). Catalysed by enolase 1/2/3: Tbon_00545.
trans-Cinnamate <=> cis-3-(3-Carboxyethenyl)-3,5-cyclohexadiene-1,2-diol. trans-Cinnamate + Oxygen + NADH + H+ <=> cis-3-(3-Carboxyethenyl)-3,5-cyclohexadiene-1,2-diol + NAD+ (R06783, EC 1.14.12.19). Catalysed by 3-phenylpropionate/trans-cinnamate dioxygenase ferredoxin component: Tbon_02050.
2-(1,2-Epoxy-1,2-dihydrophenyl)acetyl-CoA <=> 2-Oxepin-2(3H)-ylideneacetyl-CoA (R09837, EC 5.3.3.18). Catalysed by 2-(1,2-epoxy-1,2-dihydrophenyl)acetyl-CoA isomerase: Tbon_04390, Tbon_04660, Tbon_04835, Tbon_05885, Tbon_06395, Tbon_08515, Tbon_12580.
3-Oxo-5,6-dehydrosuberyl-CoA <=> 5-Carboxy-2-pentenoyl-CoA. 3-Oxo-5,6-dehydrosuberyl-CoA + CoA <=> 5-Carboxy-2-pentenoyl-CoA + Acetyl-CoA (R09839, EC 2.3.1.223). Catalysed by 2-(1,2-epoxy-1,2-dihydrophenyl)acetyl-CoA isomerase: Tbon_04390, Tbon_04660, Tbon_04835, Tbon_05885, Tbon_06395, Tbon_08515, Tbon_12580.
(3S)-3-Hydroxyadipyl-CoA <=> 3-Oxoadipyl-CoA. (3S)-3-Hydroxyadipyl-CoA + NAD+ <=> 3-Oxoadipyl-CoA + NADH + H+ (R06941, EC 1.1.1.157). Catalysed by 3-hydroxybutyryl-CoA dehydrogenase: Tbon_06895, Tbon_13420.
3-Oxoadipyl-CoA <=> Succinyl-CoA. Succinyl-CoA + Acetyl-CoA <=> CoA + 3-Oxoadipyl-CoA (R00829, EC 2.3.1.16). Catalysed by acetyl-CoA acyltransferase: Tbon_02725, Tbon_03890.
Acetate <=> Acetyl-CoA. ATP + Acetate + CoA <=> AMP + Diphosphate + Acetyl-CoA (R00235, EC 6.2.1.1). Catalysed by acetyl-CoA synthetase: acs (Tbon_00275).
10-Formyltetrahydrofolate <=> 5,10-Methenyltetrahydrofolate. 5,10-Methenyltetrahydrofolate + H2O <=> 10-Formyltetrahydrofolate + H+ (R01655, EC 3.5.4.9). Catalysed by methylenetetrahydrofolate dehydrogenase (NADP+) / methenyltetrahydrofolate cyclohydrolase: Tbon_10315.
5,10-Methenyltetrahydrofolate <=> 5,10-Methylenetetrahydrofolate. 5,10-Methylenetetrahydrofolate + NADP+ <=> 5,10-Methenyltetrahydrofolate + NADPH (R01220, EC 1.5.1.5). Catalysed by methylenetetrahydrofolate dehydrogenase (NADP+) / methenyltetrahydrofolate cyclohydrolase: Tbon_10315.
(2R)-O-Phospho-3-sulfolactate <=> (2R)-3-Sulfolactate. (2R)-O-Phospho-3-sulfolactate + H2O <=> (2R)-3-Sulfolactate + Orthophosphate (R05789, EC 3.1.3.71). Catalysed by 2-phosphosulfolactate phosphatase: Tbon_00905.
(2R)-3-Sulfolactate <=> 3-Sulfopyruvate. (2R)-3-Sulfolactate + NAD+ <=> 3-Sulfopyruvate + NADH + H+ (R07136, EC 1.1.1.37). Catalysed by malate dehydrogenase: mdh.
D-Glyceraldehyde <=> D-Glycerate. D-Glyceraldehyde + H2O + Oxidized ferredoxin <=> D-Glycerate + H+ + Reduced ferredoxin (R08571, EC 1.2.7.5). Catalysed by aldehyde:ferredoxin oxidoreductase: Tbon_04635, Tbon_05050, Tbon_09590.
L-Aspartate <=> 4-Phospho-L-aspartate. ATP + L-Aspartate <=> ADP + 4-Phospho-L-aspartate (R00480, EC 2.7.2.4). Catalysed by aspartate kinase: Tbon_05755.
4-Phospho-L-aspartate <=> L-Aspartate 4-semialdehyde. L-Aspartate 4-semialdehyde + Orthophosphate + NADP+ <=> 4-Phospho-L-aspartate + NADPH + H+ (R02291, EC 1.2.1.11). Catalysed by aspartate-semialdehyde dehydrogenase: Tbon_13620.
2-Hydroxycyclohexane-1-carbonyl-CoA <=> 2-Oxocyclohexane-1-carbonyl-CoA. 2-Hydroxycyclohexane-1-carbonyl-CoA + NAD+ <=> 2-Oxocyclohexane-1-carbonyl-CoA + NADH + H+ (R05582, EC 1.1.1.-). Catalysed by 2-hydroxycyclohexanecarboxyl-CoA dehydrogenase: Tbon_07290.
D-Fructose 6-phosphate <=> D-Fructose 1,6-bisphosphate. ATP + D-Fructose 6-phosphate <=> ADP + D-Fructose 1,6-bisphosphate (R00756, EC 2.7.1.11). Catalysed by 6-phosphofructokinase 1: Tbon_12085.
Oxaloacetate <=> Phosphoenolpyruvate. ATP + Oxaloacetate <=> ADP + Phosphoenolpyruvate + CO2 (R00341, EC 4.1.1.49). Catalysed by phosphoenolpyruvate carboxykinase (ATP): pckA (Tbon_02690).
Nitrate <=> Nitrite. Nitrate + Hydroquinone <=> Nitrite + Quinone + H2O (R09497, EC 1.7.5.1). Catalysed by nitrate reductase / nitrite oxidoreductase, alpha subunit: Tbon_01700; nitrate reductase / nitrite oxidoreductase, beta subunit: Tbon_01690.
(Z)-But-2-ene-1,2,3-tricarboxylate <=> (2S,3R)-3-Hydroxybutane-1,2,3-tricarboxylate. (2S,3R)-3-Hydroxybutane-1,2,3-tricarboxylate <=> (Z)-But-2-ene-1,2,3-tricarboxylate + H2O (R04425, EC 4.2.1.99). Catalysed by aconitate hydratase A / 2-methylisocitrate dehydratase: acnA.
Acetate <=> Acetyl-CoA. ATP + Acetate + CoA <=> ADP + Acetyl-CoA + Orthophosphate (R00229, EC 6.2.1.13). Catalysed by acetate---CoA ligase (ADP-forming) subunit alpha: Tbon_01260; acetate---CoA ligase (ADP-forming) subunit beta: Tbon_01255.
Ethylene oxide <=> Ethylene glycol. Ethylene oxide + H2O <=> Ethylene glycol (R05842, EC 3.3.2.10). Catalysed by soluble epoxide hydrolase / lipid-phosphate phosphatase: Tbon_07320.

Name of this pathway: Microbial metabolism in diverse environments - Tepidiforma bonchosmolovskayae
KEGG pathway tbh01120
Class: Pathway map
